A KEGG organism pathway
Organism: Pseudonocardia broussonetiae (Prokaryotes > Bacteria > Actinomycetota > Pseudonocardia)
The steps and any description are KEGG's general ones. This genome's genes are matched to them by orthology.

Reaction sequence 1:
Step 1: beta-D-Glucose 6-phosphate => D-Glucono-1,5-lactone 6-phosphate. beta-D-Glucose 6-phosphate + NADP+ <=> D-Glucono-1,5-lactone 6-phosphate + NADPH + H+ (R02736, EC 1.1.1.363, 1.1.1.49). Catalysed by glucose-6-phosphate 1-dehydrogenase: zwf (HOP40_03920), HOP40_24230. Alternatively: beta-D-Glucose 6-phosphate + NAD+ <=> D-Glucono-1,5-lactone 6-phosphate + NADH + H+ (R10907, EC 1.1.1.363). Catalysed by glucose-6-phosphate 1-dehydrogenase: zwf, HOP40_24230.
Step 2: D-Glucono-1,5-lactone 6-phosphate => 6-Phospho-D-gluconate. D-Glucono-1,5-lactone 6-phosphate + H2O <=> 6-Phospho-D-gluconate (R02035, EC 3.1.1.31). Catalysed by 6-phosphogluconolactonase: pgl (HOP40_24220).
Step 3: 6-Phospho-D-gluconate => D-Ribulose 5-phosphate. 6-Phospho-D-gluconate + NADP+ <=> D-Ribulose 5-phosphate + CO2 + NADPH + H+ (R01528, EC 1.1.1.44). Catalysed by 6-phosphogluconate dehydrogenase: gndA (HOP40_00755), gnd (HOP40_07940). Alternatively: 6-Phospho-D-gluconate + NAD+ <=> D-Ribulose 5-phosphate + CO2 + NADH + H+ (R10221, EC 1.1.1.343). Catalysed by 6-phosphogluconate dehydrogenase: gndA, gnd.
Step 4: D-Ribulose 5-phosphate <=> D-Xylulose 5-phosphate (R01529, EC 5.1.3.1). Catalysed by ribulose-phosphate 3-epimerase: rpe (HOP40_24075).
Step 5: From the product of step 3: D-Ribulose 5-phosphate <=> D-Ribose 5-phosphate. D-Ribose 5-phosphate <=> D-Ribulose 5-phosphate (R01056, EC 5.3.1.6). Catalysed by ribose 5-phosphate isomerase B: HOP40_15810.
Step 6: D-Ribose 5-phosphate + D-Xylulose 5-phosphate <=> Sedoheptulose 7-phosphate + D-Glyceraldehyde 3-phosphate. Sedoheptulose 7-phosphate + D-Glyceraldehyde 3-phosphate <=> D-Ribose 5-phosphate + D-Xylulose 5-phosphate (R01641, EC 2.2.1.1). Catalysed by transketolase: HOP40_24245.
Step 7: Sedoheptulose 7-phosphate + D-Glyceraldehyde 3-phosphate <=> D-Erythrose 4-phosphate + D-Fructose 6-phosphate (R08575, EC 2.2.1.2). Catalysed by transaldolase: tal (HOP40_24240).
Step 8: D-Erythrose 4-phosphate + D-Xylulose 5-phosphate <=> D-Fructose 6-phosphate + D-Glyceraldehyde 3-phosphate. D-Fructose 6-phosphate + D-Glyceraldehyde 3-phosphate <=> D-Erythrose 4-phosphate + D-Xylulose 5-phosphate (R01067, EC 2.2.1.1). Catalysed by transketolase: HOP40_24245.
Step 9: D-Fructose 6-phosphate <=> alpha-D-Glucose 6-phosphate. alpha-D-Glucose 6-phosphate <=> D-Fructose 6-phosphate (R13199, EC 5.3.1.9). Catalysed by glucose-6-phosphate isomerase: pgi (HOP40_19040), HOP40_24235.
Step 10: alpha-D-Glucose 6-phosphate <=> beta-D-Glucose 6-phosphate (R02739, EC 5.3.1.9). Catalysed by glucose-6-phosphate isomerase: pgi, HOP40_24235.

Reaction sequence 2:
Step 1: alpha-D-Glucose => alpha-D-Glucose 6-phosphate. ATP + alpha-D-Glucose <=> ADP + alpha-D-Glucose 6-phosphate (R01786, EC 2.7.1.2). Catalysed by glucokinase: HOP40_30535, HOP40_33500. Alternatively: Polyphosphate + alpha-D-Glucose <=> Polyphosphate + alpha-D-Glucose 6-phosphate (R02189, EC 2.7.1.63). Catalysed by polyphosphate glucokinase: HOP40_19045.
Step 2: alpha-D-Glucose 6-phosphate <=> D-Fructose 6-phosphate. Reaction R13199 (pgi, HOP40_24235), as in step 9 of reaction sequence 1.
Step 3: D-Fructose 6-phosphate => D-Fructose 1,6-bisphosphate. ATP + D-Fructose 6-phosphate <=> ADP + D-Fructose 1,6-bisphosphate (R00756, EC 2.7.1.11). Catalysed by 6-phosphofructokinase 1: HOP40_01425; ATP-dependent phosphofructokinase / diphosphate-dependent phosphofructokinase: HOP40_14020.
Step 4: D-Fructose 1,6-bisphosphate <=> Glycerone phosphate + D-Glyceraldehyde 3-phosphate (R01068, EC 4.1.2.13). Catalysed by fructose-bisphosphate aldolase, class II: fbaA (HOP40_08935).
Step 5: Glycerone phosphate <=> D-Glyceraldehyde 3-phosphate. D-Glyceraldehyde 3-phosphate <=> Glycerone phosphate (R01015, EC 5.3.1.1). Catalysed by triosephosphate isomerase (TIM): HOP40_24160.
Step 6: D-Glyceraldehyde 3-phosphate <=> 3-Phospho-D-glyceroyl phosphate. D-Glyceraldehyde 3-phosphate + Orthophosphate + NAD+ <=> 3-Phospho-D-glyceroyl phosphate + NADH + H+ (R01061, EC 1.2.1.12). Catalysed by glyceraldehyde 3-phosphate dehydrogenase (phosphorylating): gap (HOP40_24150).
Step 7: 3-Phospho-D-glyceroyl phosphate <=> 3-Phospho-D-glycerate. ATP + 3-Phospho-D-glycerate <=> ADP + 3-Phospho-D-glyceroyl phosphate (R01512, EC 2.7.2.3). Catalysed by phosphoglycerate kinase: HOP40_24155.
Step 8: 3-Phospho-D-glycerate <=> 2-Phospho-D-glycerate. 2-Phospho-D-glycerate <=> 3-Phospho-D-glycerate (R01518, EC 5.4.2.11). Catalysed by 2,3-bisphosphoglycerate-dependent phosphoglycerate mutase: HOP40_11150, HOP40_18100; 2,3-bisphosphoglycerate-dependent phosphoglycerate mutase: HOP40_29955.
Step 9: 2-Phospho-D-glycerate <=> Phosphoenolpyruvate. 2-Phospho-D-glycerate <=> Phosphoenolpyruvate + H2O (R00658, EC 4.2.1.11). Catalysed by enolase 1/2/3: eno (HOP40_03710).
Step 10: Phosphoenolpyruvate => Pyruvate. ATP + Pyruvate <=> ADP + Phosphoenolpyruvate (R00200, EC 2.7.1.40). Catalysed by pyruvate kinase: pyk (HOP40_30080).

Reaction sequence 3:
Step 1: Acetyl-CoA + Oxaloacetate <=> Citrate. Citrate + CoA <=> Acetyl-CoA + H2O + Oxaloacetate (R00351, EC 2.3.3.1). Catalysed by citrate synthase: HOP40_04770, HOP40_04790, HOP40_31485.
Step 2: Citrate => Isocitrate. Citrate <=> cis-Aconitate + H2O (R01325, EC 4.2.1.3). Catalysed by aconitate hydratase A / 2-methylisocitrate dehydratase: HOP40_24515. Then: Isocitrate <=> cis-Aconitate + H2O (R01900, EC 4.2.1.3). Catalysed by aconitate hydratase A / 2-methylisocitrate dehydratase: HOP40_24515. Alternatively: Citrate <=> Isocitrate (R01324, EC 4.2.1.3). Catalysed by aconitate hydratase A / 2-methylisocitrate dehydratase: HOP40_24515.
Step 3: Isocitrate => 2-Oxoglutarate. Isocitrate + NADP+ <=> Oxalosuccinate + NADPH + H+ (R01899, EC 1.1.1.42). Catalysed by isocitrate dehydrogenase: HOP40_12705. Then: Oxalosuccinate <=> 2-Oxoglutarate + CO2 (R00268, EC 1.1.1.42). Catalysed by isocitrate dehydrogenase: HOP40_12705. Alternatively: Isocitrate + NADP+ <=> 2-Oxoglutarate + CO2 + NADPH + H+ (R00267, EC 1.1.1.42). Catalysed by isocitrate dehydrogenase: HOP40_12705.
Step 4: 2-Oxoglutarate + Enzyme N6-(lipoyl)lysine => [Dihydrolipoyllysine-residue succinyltransferase] S-succinyldihydrolipoyllysine. 2-Oxoglutarate + Thiamin diphosphate <=> 3-Carboxy-1-hydroxypropyl-ThPP + CO2 (R00621, EC 1.2.4.2). Catalysed by multifunctional 2-oxoglutarate metabolism enzyme: HOP40_13930. Then: 3-Carboxy-1-hydroxypropyl-ThPP + Enzyme N6-(lipoyl)lysine <=> [Dihydrolipoyllysine-residue succinyltransferase] S-succinyldihydrolipoyllysine + Thiamin diphosphate (R03316, EC 1.2.4.2). Catalysed by multifunctional 2-oxoglutarate metabolism enzyme: HOP40_13930. Alternatively: 2-Oxoglutarate + Enzyme N6-(lipoyl)lysine <=> [Dihydrolipoyllysine-residue succinyltransferase] S-succinyldihydrolipoyllysine + CO2 (R01700, EC 1.2.4.2). Catalysed by multifunctional 2-oxoglutarate metabolism enzyme: HOP40_13930.
Step 5: [Dihydrolipoyllysine-residue succinyltransferase] S-succinyldihydrolipoyllysine => Succinyl-CoA + Enzyme N6-(dihydrolipoyl)lysine. Succinyl-CoA + Enzyme N6-(dihydrolipoyl)lysine <=> CoA + [Dihydrolipoyllysine-residue succinyltransferase] S-succinyldihydrolipoyllysine (R02570, EC 2.3.1.61). Catalysed by multifunctional 2-oxoglutarate metabolism enzyme: HOP40_13930.
Step 6: Enzyme N6-(dihydrolipoyl)lysine => Enzyme N6-(lipoyl)lysine. Enzyme N6-(dihydrolipoyl)lysine + NAD+ <=> Enzyme N6-(lipoyl)lysine + NADH + H+ (R07618, EC 1.8.1.4). Catalysed by dihydrolipoyl dehydrogenase: lpdA (HOP40_18840), lpdA (HOP40_26750).
- Alternative to steps 4-5: 2-Oxoglutarate <=> Succinyl-CoA. 2 Reduced ferredoxin + Succinyl-CoA + CO2 + 2 H+ <=> 2 Oxidized ferredoxin + 2-Oxoglutarate + CoA (R01197, EC 1.2.7.11, 1.2.7.3). Catalysed by 2-oxoglutarate/2-oxoacid ferredoxin oxidoreductase subunit alpha: HOP40_11665; 2-oxoglutarate/2-oxoacid ferredoxin oxidoreductase subunit beta: HOP40_11660.
Step 7: Succinyl-CoA <=> Succinate. ATP + Succinate + CoA <=> ADP + Orthophosphate + Succinyl-CoA (R00405, EC 6.2.1.5). Catalysed by succinyl-CoA synthetase alpha subunit: sucD (HOP40_12590); succinyl-CoA synthetase beta subunit: sucC (HOP40_12585).
Step 8: Succinate <=> Fumarate. Quinone + Succinate <=> Hydroquinone + Fumarate (R02164, EC 1.3.5.1). Catalysed by succinate dehydrogenase flavoprotein subunit: HOP40_17265, HOP40_17280; succinate dehydrogenase iron-sulfur subunit: HOP40_17270, HOP40_17285; succinate dehydrogenase cytochrome b subunit: HOP40_17260.
Step 9: Fumarate <=> (S)-Malate. (S)-Malate <=> Fumarate + H2O (R01082, EC 4.2.1.2). Catalysed by fumarate hydratase, class I: HOP40_31630; fumarate hydratase, class II: HOP40_03435, HOP40_26545.
Step 10: (S)-Malate <=> Oxaloacetate. (S)-Malate + NAD+ <=> Oxaloacetate + NADH + H+ (R00342, EC 1.1.1.37). Catalysed by malate dehydrogenase: HOP40_28530, HOP40_30015.

Reaction sequence 4:
Step 1: Glycine + Lipoylprotein <=> [Protein]-S8-aminomethyldihydrolipoyllysine + CO2 (R03425, EC 1.4.4.2). Catalysed by glycine cleavage system P protein (glycine dehydrogenase): gcvP (HOP40_25335).
Step 2: [Protein]-S8-aminomethyldihydrolipoyllysine + Tetrahydrofolate <=> Dihydrolipoylprotein + 5,10-Methylenetetrahydrofolate + Ammonia (R04125, EC 2.1.2.10). Catalysed by glycine cleavage system T protein (aminomethyltransferase): gcvT (HOP40_18855).
Step 3: Dihydrolipoylprotein => Lipoylprotein. Dihydrolipoylprotein + NAD+ <=> Lipoylprotein + NADH + H+ (R03815, EC 1.8.1.4). Catalysed by dihydrolipoyl dehydrogenase: lpdA.
Step 4: From the substrate of step 2: Glycine + Tetrahydrofolate => Ammonia + 5,10-Methylenetetrahydrofolate. Glycine + Tetrahydrofolate + NAD+ <=> 5,10-Methylenetetrahydrofolate + Ammonia + CO2 + NADH + H+ (R01221, EC 1.4.1.27). Catalysed by glycine cleavage system P protein (glycine dehydrogenase): gcvP; dihydrolipoyl dehydrogenase: lpdA; glycine cleavage system T protein (aminomethyltransferase): gcvT; glycine cleavage system H protein: gcvH (HOP40_25360).

Reaction sequence 5:
Step 1: 3-Phospho-D-glycerate => 3-Phosphonooxypyruvate. 3-Phospho-D-glycerate + NAD+ <=> 3-Phosphonooxypyruvate + NADH + H+ (R01513, EC 1.1.1.95). Catalysed by D-3-phosphoglycerate dehydrogenase / 2-oxoglutarate reductase: HOP40_15080, serA (HOP40_18360).
Step 2: 3-Phosphonooxypyruvate => O-Phospho-L-serine. O-Phospho-L-serine + 2-Oxoglutarate <=> 3-Phosphonooxypyruvate + L-Glutamate (R04173, EC 2.6.1.52). Catalysed by phosphoserine aminotransferase: HOP40_04815.
Step 3: O-Phospho-L-serine => L-Serine. O-Phospho-L-serine + H2O <=> L-Serine + Orthophosphate (R00582, EC 3.1.3.3). Catalysed by phosphoserine phosphatase: serB (HOP40_01865), HOP40_27475.

Reaction sequence 6:
Step 1: Propanoyl-CoA => (S)-Methylmalonyl-CoA. ATP + Propanoyl-CoA + HCO3- <=> ADP + Orthophosphate + (S)-Methylmalonyl-CoA (R01859, EC 6.4.1.3). Catalysed by acetyl-CoA/propionyl-CoA/long-chain acyl-CoA carboxylase, biotin carboxylase, biotin carboxyl carrier protein: HOP40_05955, HOP40_12970; propionyl-CoA/long-chain acyl-CoA carboxylase carboxyl transferase subunit: HOP40_13040; acyl-CoA carboxylase epsilon subunit: HOP40_13035.
Step 2: (S)-Methylmalonyl-CoA => (R)-Methylmalonyl-CoA. (R)-Methylmalonyl-CoA <=> (S)-Methylmalonyl-CoA (R02765, EC 5.1.99.1). Catalysed by methylmalonyl-CoA/ethylmalonyl-CoA epimerase: HOP40_06080, mce (HOP40_14630).
Step 3: (R)-Methylmalonyl-CoA <=> Succinyl-CoA (R00833, EC 5.4.99.2). Catalysed by methylmalonyl-CoA mutase: scpA (HOP40_25695), HOP40_25700.

Reaction sequence 7 (genes listed for only part of it):
Step 1: Acetyl-CoA <=> Pyruvate. 2 Reduced ferredoxin + Acetyl-CoA + CO2 + 2 H+ <=> 2 Oxidized ferredoxin + Pyruvate + CoA (R01196, EC 1.2.7.11). Catalysed by 2-oxoglutarate/2-oxoacid ferredoxin oxidoreductase subunit alpha: HOP40_11665; 2-oxoglutarate/2-oxoacid ferredoxin oxidoreductase subunit beta: HOP40_11660.
Step 2: Pyruvate => Phosphoenolpyruvate. ATP + Pyruvate + H2O <=> AMP + Phosphoenolpyruvate + Orthophosphate (R00199, EC 2.7.9.2). Catalysed by pyruvate, water dikinase: HOP40_31785, HOP40_31790. Alternatively: ATP + Pyruvate + Orthophosphate <=> AMP + Phosphoenolpyruvate + Diphosphate (R00206, EC 2.7.9.1). Catalysed by pyruvate, orthophosphate dikinase: HOP40_18090, HOP40_24145, HOP40_26860, HOP40_28575.
Step 3: Phosphoenolpyruvate => Oxaloacetate. Orthophosphate + Oxaloacetate <=> H2O + Phosphoenolpyruvate + CO2 (R00345, EC 4.1.1.31). Catalysed by phosphoenolpyruvate carboxylase: ppc (HOP40_08270).
- Alternative to steps 2-3: Pyruvate => Oxaloacetate. ATP + Pyruvate + HCO3- <=> ADP + Orthophosphate + Oxaloacetate (R00344, EC 6.4.1.1). Catalysed by pyruvate carboxylase: HOP40_34330.
Step 4: Oxaloacetate <=> (S)-Malate. Reaction R00342 (HOP40_28530, HOP40_30015), as in step 10 of reaction sequence 3.
Step 5: (S)-Malate <=> Fumarate. Reaction R01082 (HOP40_31630, HOP40_03435, HOP40_26545), as in step 9 of reaction sequence 3.
Step 6: Fumarate <=> Succinate. Reaction R02164 (HOP40_17265, HOP40_17280, HOP40_17270, HOP40_17285, HOP40_17260), as in step 8 of reaction sequence 3.
Step 7: Succinate <=> Succinyl-CoA. Reaction R00405 (sucD, sucC), as in step 7 of reaction sequence 3.
Step 8: Succinyl-CoA <=> 2-Oxoglutarate. Reaction R01197 (HOP40_11665, HOP40_11660), as in the alternative to steps 4-5 of reaction sequence 3.
Step 9: 2-Oxoglutarate <=> Isocitrate. Reaction R00267 (HOP40_12705), as in step 3 of reaction sequence 3.
Step 10: Isocitrate => cis-Aconitate. Reaction R01900 (HOP40_24515), as in step 2 of reaction sequence 3.
Step 11: cis-Aconitate => Citrate. Reaction R01325 (HOP40_24515), as in step 2 of reaction sequence 3.
Step 12: Citrate => (3S)-Citryl-CoA. Reaction R01322. No gene is listed for this step.
Step 13: (3S)-Citryl-CoA => Oxaloacetate + Acetyl-CoA. Reaction R00354. No gene is listed for this step.

Reaction sequence 8 (genes listed for only part of it):
Step 1: CO2 + D-Ribulose 1,5-bisphosphate => 3-Phospho-D-glycerate. Reaction R00024. No gene is listed for this step.
Step 2: 3-Phospho-D-glycerate <=> 3-Phospho-D-glyceroyl phosphate. Reaction R01512 (HOP40_24155), as in step 7 of reaction sequence 2.
Step 3: 3-Phospho-D-glyceroyl phosphate <=> D-Glyceraldehyde 3-phosphate. Reaction R01061 (gap), as in step 6 of reaction sequence 2.
Step 4: D-Glyceraldehyde 3-phosphate <=> Glycerone phosphate. Reaction R01015 (HOP40_24160), as in step 5 of reaction sequence 2.
Step 5: D-Glyceraldehyde 3-phosphate + Glycerone phosphate <=> D-Fructose 1,6-bisphosphate. Reaction R01068 (fbaA), as in step 4 of reaction sequence 2.
Step 6: D-Fructose 1,6-bisphosphate => D-Fructose 6-phosphate. D-Fructose 1,6-bisphosphate + H2O <=> D-Fructose 6-phosphate + Orthophosphate (R00762, EC 3.1.3.11). Catalysed by fructose-1,6-bisphosphatase II: glpX (HOP40_03425).
Step 7: D-Fructose 6-phosphate + D-Glyceraldehyde 3-phosphate <=> D-Erythrose 4-phosphate + D-Xylulose 5-phosphate. Reaction R01067 (HOP40_24245), as in step 8 of reaction sequence 1.
Step 8: D-Erythrose 4-phosphate + Glycerone phosphate => Sedoheptulose 1,7-bisphosphate. Sedoheptulose 1,7-bisphosphate <=> Glycerone phosphate + D-Erythrose 4-phosphate (R01829, EC 4.1.2.13). Catalysed by fructose-bisphosphate aldolase, class II: fbaA.
Step 9: From the product of step 7: D-Erythrose 4-phosphate + D-Fructose 6-phosphate <=> Sedoheptulose 7-phosphate + D-Glyceraldehyde 3-phosphate. Reaction R08575 (tal), as in step 7 of reaction sequence 1.
Step 10: From the product of step 8: Sedoheptulose 1,7-bisphosphate => Sedoheptulose 7-phosphate. Reaction R01845. No gene is listed for this step.
Step 11: Sedoheptulose 7-phosphate + D-Glyceraldehyde 3-phosphate <=> D-Ribose 5-phosphate + D-Xylulose 5-phosphate. Reaction R01641 (HOP40_24245), as in step 6 of reaction sequence 1.
Step 12: D-Ribose 5-phosphate <=> D-Ribulose 5-phosphate. Reaction R01056 (HOP40_15810), as in step 5 of reaction sequence 1.
Step 13: From the product of step 11: D-Xylulose 5-phosphate <=> D-Ribulose 5-phosphate. Reaction R01529 (rpe), as in step 4 of reaction sequence 1.
Step 14: D-Ribulose 5-phosphate => D-Ribulose 1,5-bisphosphate. Reaction R01523. No gene is listed for this step.

Further reactions:
- Acetyl-CoA => Malonyl-CoA. ATP + Acetyl-CoA + HCO3- <=> ADP + Orthophosphate + Malonyl-CoA (R00742, EC 6.4.1.2). Catalysed by acetyl-CoA carboxylase, biotin carboxylase subunit: HOP40_26850, HOP40_29360, HOP40_31535; acetyl-CoA carboxylase biotin carboxyl carrier protein: HOP40_26855, HOP40_29365, HOP40_31540; acetyl-CoA/propionyl-CoA/long-chain acyl-CoA carboxylase, biotin carboxylase, biotin carboxyl carrier protein: HOP40_05955, HOP40_12970.
- 3-Hydroxypropionyl-CoA => Propenoyl-CoA. 3-Hydroxypropionyl-CoA <=> Propenoyl-CoA + H2O (R03045, EC 4.2.1.17). Catalysed by 3-hydroxyacyl-CoA dehydrogenase / enoyl-CoA hydratase / 3-hydroxybutyryl-CoA epimerase: HOP40_04560.
- Propenoyl-CoA => Propanoyl-CoA. Propanoyl-CoA + NADP+ <=> Propenoyl-CoA + NADPH + H+ (R00919, EC 1.3.1.84). Catalysed by acryloyl-coenzyme A reductase: HOP40_32830.
- 2-Methylfumaryl-CoA <=> 3-Methylfumaryl-CoA (R09283, EC 5.4.1.3). Catalysed by 2-methylfumaryl-CoA isomerase: HOP40_32820.
- 3-Methylfumaryl-CoA => (3S)-Citramalyl-CoA. 3-Methylfumaryl-CoA + H2O <=> (3S)-Citramalyl-CoA (R09282, EC 4.2.1.153). Catalysed by 3-methylfumaryl-CoA hydratase: HOP40_21635.
- Crotonoyl-CoA <=> (S)-3-Hydroxybutanoyl-CoA. (S)-3-Hydroxybutanoyl-CoA <=> Crotonoyl-CoA + H2O (R03026, EC 4.2.1.150, 4.2.1.17). Catalysed by short-chain-enoyl-CoA hydratase: HOP40_05940; 3-hydroxyacyl-CoA dehydrogenase / enoyl-CoA hydratase / 3-hydroxybutyryl-CoA epimerase: HOP40_04560.
- (S)-3-Hydroxybutanoyl-CoA <=> Acetoacetyl-CoA. (S)-3-Hydroxybutanoyl-CoA + NAD+ <=> Acetoacetyl-CoA + NADH + H+ (R01975, EC 1.1.1.35). Catalysed by 3-hydroxyacyl-CoA dehydrogenase / enoyl-CoA hydratase / 3-hydroxybutyryl-CoA epimerase: HOP40_04560.
- Acetoacetyl-CoA <=> Acetyl-CoA. 2 Acetyl-CoA <=> CoA + Acetoacetyl-CoA (R00238, EC 2.3.1.9). Catalysed by acetyl-CoA C-acetyltransferase: HOP40_00215, HOP40_03585, HOP40_04565, HOP40_08190, HOP40_08380, HOP40_14635, HOP40_32300.
- Acetoacetyl-CoA <=> (R)-3-Hydroxybutanoyl-CoA. (R)-3-Hydroxybutanoyl-CoA + NADP+ <=> Acetoacetyl-CoA + NADPH + H+ (R01977, EC 1.1.1.36). Catalysed by acetoacetyl-CoA reductase: fabG (HOP40_01485).
- (2S)-Ethylmalonyl-CoA <=> (2R)-Ethylmalonyl-CoA (R09979, EC 5.1.99.1). Catalysed by methylmalonyl-CoA/ethylmalonyl-CoA epimerase: HOP40_06080, mce.
- (2R)-Ethylmalonyl-CoA <=> (2S)-Methylsuccinyl-CoA (R09292, EC 5.4.99.63). Catalysed by ethylmalonyl-CoA mutase: HOP40_14510.
- Hydrogen peroxide => Oxygen. 2 Hydrogen peroxide <=> Oxygen + 2 H2O (R00009, EC 1.11.1.6). Catalysed by catalase: HOP40_06140.
- Glycine => L-Serine. 5,10-Methylenetetrahydrofolate + Glycine + H2O <=> Tetrahydrofolate + L-Serine (R00945, EC 2.1.2.1). Catalysed by glycine hydroxymethyltransferase: HOP40_14430.
- (S)-Malate <=> Pyruvate. (S)-Malate + NAD+ <=> Pyruvate + CO2 + NADH + H+ (R00214, EC 1.1.1.38). Catalysed by malate dehydrogenase (oxaloacetate-decarboxylating): HOP40_13835, HOP40_23460.
- 5,10-Methylenetetrahydromethanopterin => 5-Methyl-5,6,7,8-tetrahydromethanopterin. 5,10-Methylenetetrahydromethanopterin + Reduced coenzyme F420 <=> 5-Methyl-5,6,7,8-tetrahydromethanopterin + Coenzyme F420 (R04464, EC 1.5.98.2). Catalysed by 5,10-methylenetetrahydromethanopterin reductase: HOP40_21815, HOP40_22515, HOP40_24350, HOP40_29430, HOP40_33255.
- Acetate <=> Acetyl phosphate. ATP + Acetate <=> ADP + Acetyl phosphate (R00315, EC 2.7.2.1). Catalysed by acetate kinase: HOP40_26040.
- Acetate => Acetyl-CoA. ATP + Acetate + CoA <=> AMP + Diphosphate + Acetyl-CoA (R00235, EC 6.2.1.1). Catalysed by acetyl-CoA synthetase: HOP40_05360, acs (HOP40_05785), HOP40_07765, HOP40_18635, HOP40_30895, HOP40_31645.
- 10-Formyltetrahydrofolate => 5,10-Methenyltetrahydrofolate. 5,10-Methenyltetrahydrofolate + H2O <=> 10-Formyltetrahydrofolate + H+ (R01655, EC 3.5.4.9). Catalysed by methylenetetrahydrofolate dehydrogenase (NADP+) / methenyltetrahydrofolate cyclohydrolase: HOP40_12670, HOP40_21680, HOP40_21740.
- 5,10-Methenyltetrahydrofolate => 5,10-Methylenetetrahydrofolate. 5,10-Methylenetetrahydrofolate + NADP+ <=> 5,10-Methenyltetrahydrofolate + NADPH (R01220, EC 1.5.1.5). Catalysed by methylenetetrahydrofolate dehydrogenase (NADP+) / methenyltetrahydrofolate cyclohydrolase: HOP40_12670, HOP40_21680, HOP40_21740.
- 5,10-Methylenetetrahydrofolate => 5-Methyltetrahydrofolate. 5-Methyltetrahydrofolate + NAD+ <=> 5,10-Methylenetetrahydrofolate + NADH + H+ (R07168, EC 1.5.1.54). Catalysed by methylenetetrahydrofolate reductase (NADH): HOP40_21735, HOP40_30460.
- Propanoyl-CoA => Propenoyl-CoA. Propanoyl-CoA + Oxygen <=> Propenoyl-CoA + Hydrogen peroxide (R12356, EC 1.3.3.6). Catalysed by acyl-CoA oxidase: HOP40_08390.
- 3-Oxopropanoate => Acetyl-CoA. 3-Oxopropanoate + CoA + NAD+ <=> Acetyl-CoA + CO2 + NADH + H+ (R00705, EC 1.2.1.18, 1.2.1.27). Catalysed by malonate-semialdehyde dehydrogenase (acetylating) / methylmalonate-semialdehyde dehydrogenase: HOP40_25465.
- 3-Oxopropanoate => Acetyl-CoA. 3-Oxopropanoate + CoA + NADP+ <=> Acetyl-CoA + CO2 + NADPH + H+ (R00706, EC 1.2.1.18). Catalysed by malonate-semialdehyde dehydrogenase (acetylating) / methylmalonate-semialdehyde dehydrogenase: HOP40_25465.
- O-Acetyl-L-serine + Hydrogen sulfide => L-Cysteine. O-Acetyl-L-serine + Hydrogen sulfide <=> L-Cysteine + Acetate (R00897, EC 2.5.1.47). Catalysed by cysteine synthase: HOP40_01650.
- D-Ribose 5-phosphate <=> 5-Phospho-alpha-D-ribose 1-diphosphate. ATP + D-Ribose 5-phosphate <=> AMP + 5-Phospho-alpha-D-ribose 1-diphosphate (R01049, EC 2.7.6.1). Catalysed by ribose-phosphate pyrophosphokinase: HOP40_03810, HOP40_27470.
- 2-Oxoglutarate <=> L-Glutamate. L-Glutamate + NADP+ + H2O <=> 2-Oxoglutarate + Ammonia + NADPH + H+ (R00248, EC 1.4.1.3). Catalysed by glutamate dehydrogenase (NAD(P)+): HOP40_05050.
- (Z)-But-2-ene-1,2,3-tricarboxylate <=> (2S,3R)-3-Hydroxybutane-1,2,3-tricarboxylate. (2S,3R)-3-Hydroxybutane-1,2,3-tricarboxylate <=> (Z)-But-2-ene-1,2,3-tricarboxylate + H2O (R04425, EC 4.2.1.99). Catalysed by aconitate hydratase A / 2-methylisocitrate dehydratase: HOP40_24515.
- (S)-Malate <=> Acetyl-CoA + Glyoxylate. (S)-Malate + CoA <=> Acetyl-CoA + H2O + Glyoxylate (R00472, EC 2.3.3.9). Catalysed by malate synthase: HOP40_34415.
- D-Glyceraldehyde => D-Glycerate. D-Glyceraldehyde + H2O + Oxidized ferredoxin <=> D-Glycerate + H+ + Reduced ferredoxin (R08571, EC 1.2.7.5). Catalysed by aldehyde:ferredoxin oxidoreductase: HOP40_24405.
- Pyruvate => Acetyl-CoA. Pyruvate + CoA + NAD+ <=> Acetyl-CoA + CO2 + NADH + H+ (R00209, EC 1.2.1.104). Catalysed by pyruvate dehydrogenase E1 component: aceE (HOP40_17525), HOP40_31930; dihydrolipoyl dehydrogenase: lpdA; pyruvate dehydrogenase E2 component (dihydrolipoyllysine-residue acetyltransferase): sucB (HOP40_18835), sucB (HOP40_26745).
- Butanoyl-CoA => Crotonoyl-CoA. Butanoyl-CoA + FAD <=> FADH2 + Crotonoyl-CoA (R01175, EC 1.3.3.6). Catalysed by acyl-CoA oxidase: HOP40_08390.
- Crotonoyl-CoA => Butanoyl-CoA. Butanoyl-CoA + NADP+ <=> Crotonoyl-CoA + NADPH + H+ (R09738, EC 1.3.1.86). Catalysed by crotonyl-CoA reductase: ccrA (HOP40_14625).
- (S)-3-Hydroxybutanoyl-CoA <=> Acetoacetyl-CoA. (S)-3-Hydroxybutanoyl-CoA + NADP+ <=> Acetoacetyl-CoA + NADPH + H+ (R01976, EC 1.1.1.157). Catalysed by 3-hydroxybutyryl-CoA dehydrogenase: HOP40_14610.
- 2-Oxoglutarate => Succinyl-CoA. 2-Oxoglutarate + CoA + NAD+ <=> Succinyl-CoA + CO2 + NADH + H+ (R08549, EC 1.2.1.105). Catalysed by dihydrolipoyl dehydrogenase: lpdA; multifunctional 2-oxoglutarate metabolism enzyme: HOP40_13930.
- alpha-D-Glucose 6-phosphate <=> beta-D-Fructose 6-phosphate (R02740, EC 5.3.1.9). Catalysed by glucose-6-phosphate isomerase: pgi, HOP40_24235.
- L-Serine => Ammonia + Pyruvate. L-Serine <=> Pyruvate + Ammonia (R00220, EC 4.3.1.19). Catalysed by threonine dehydratase: HOP40_00740, HOP40_03550, ilvA (HOP40_33660).
- Ammonia => Carbamoyl phosphate. ATP + Ammonia + HCO3- <=> ADP + Carbamoyl phosphate + H2O (R00150, EC 2.7.2.2). Catalysed by carbamate kinase: HOP40_10185.
- Formate => CO2. Formate + NAD+ <=> H+ + CO2 + NADH (R00519, EC 1.17.1.9). Catalysed by formate dehydrogenase major subunit: HOP40_18245, HOP40_18250, fdhF (HOP40_24400); formate dehydrogenase iron-sulfur subunit: HOP40_18255; formate dehydrogenase beta subunit: HOP40_24395.
- D-Gluconic acid => 6-Phospho-D-gluconate. ATP + D-Gluconic acid <=> ADP + 6-Phospho-D-gluconate (R01737, EC 2.7.1.12). Catalysed by gluconokinase: HOP40_23725.
- Formaldehyde => Formate. Formaldehyde + NAD+ + H2O <=> Formate + NADH + H+ (R00604, EC 1.2.1.46). Catalysed by glutathione-independent formaldehyde dehydrogenase: fdhA (HOP40_24265).
- Formaldehyde => Formate. 2 Formaldehyde + H2O <=> Formate + Methanol (R00614, EC 1.2.98.1). Catalysed by formaldehyde dismutase / methanol dehydrogenase: mdo (HOP40_10780).
- Formaldehyde => Formate. S-(Hydroxymethyl)glutathione + NAD+ <=> S-Formylglutathione + NADH + H+ (R06983, EC 1.1.1.284). Catalysed by S-(hydroxymethyl)glutathione dehydrogenase / alcohol dehydrogenase: HOP40_32725.
- Formamide => Formate + Ammonia. Formamide + H2O <=> Formate + Ammonia (R00524, EC 3.5.1.49). Catalysed by formamidase: HOP40_29020.
- D-Glucono-1,5-lactone => D-Gluconic acid. D-Glucono-1,5-lactone + H2O <=> D-Gluconic acid (R01519, EC 3.1.1.17). Catalysed by gluconolactonase: HOP40_14300.

The pathway described above: Carbon metabolism - Pseudonocardia broussonetiae
KEGG pathway pbro01200
Class: Pathway map

Modules complete in this genome:
- Serine biosynthesis, glycerate-3P => serine (M00020)
- Citrate cycle, first carbon oxidation, oxaloacetate => 2-oxoglutarate (M00010)
- Citrate cycle, second carbon oxidation, 2-oxoglutarate => oxaloacetate (M00011)
- Glycolysis, core module involving three-carbon compounds (M00002)
- Pentose phosphate pathway (Pentose phosphate cycle) (M00004)
- PRPP biosynthesis, ribose-5P => PRPP (M00005)
- Pentose phosphate pathway, oxidative phase, glucose-6P => ribulose-5P (M00006)
- Glycolysis (Embden-Meyerhof pathway), glucose => pyruvate (M00001)
- Pentose phosphate pathway, non-oxidative phase, fructose-6P => ribose-5P (M00007)
- Citrate cycle (TCA cycle, Krebs cycle) (M00009)
- Propanoyl-CoA metabolism, propanoyl-CoA => succinyl-CoA (M00741)
- Glycine cleavage system (M00621)
- CAM (Crassulacean acid metabolism), dark (M00168)
- Pyruvate oxidation, pyruvate => acetyl-CoA (M00307)
